AGORA2 Enterococcus faecium E1613: Arginine and proline metabolism
Organism: Enterococcus faecium E1613
12 reactions and 13 genes.

- 5-Deoxyadenosine + H2O -> 5-deoxyribose + Adenine in the cytosol. 5-deoxyadenosine nuclosidase, no gene assigned.
- L-arginine + H2O -> L-citrulline + Ammonium in the cytosol. Arginine deiminase (EC 3.5.3.6), encoded by OII_RS12220.
- ATP + CO2 + Ammonium <-> ADP + Carbamoyl phosphate + 2 H+ in the cytosol. Carbamate kinase (EC 2.7.2.2), encoded by OII_RS12210.
- 2-Oxoglutarate + erythro-4-hydroxy-L-glutamate(1-) -> 4-hydroxy-2-oxoglutarate(2-) + L-glutamate in the cytosol. L-Erythro-4-Hydroxyglutamate:2-Oxoglutarate Aminotransferase (EC 2.6.1.1), encoded by OII_RS06890 or OII_RS12800 or OII_RS13510.
- 4-hydroxy-2-oxoglutarate(2-) <-> glyoxylate + Pyruvate in the cytosol. 2-dehydro-3-deoxy-phosphogluconate aldolase (EC 4.1.2.14), encoded by (OII_RS16600 or OII_RS16335) and (OII_RS16335 or OII_RS16600).
- ATP + L-glutamate -> ADP + L-Glutamate 5-phosphate in the cytosol. glutamate 5-kinase (EC 2.7.2.11), encoded by 1138903.3.1700.peg.
- L-Glutamate 5-phosphate + H+ + NADPH <-> L-Glutamate 5-semialdehyde + NADP+ + phosphate in the cytosol. Glutamate-5-semialdehyde dehydrogenase, reversible (EC 1.2.1.41), encoded by 1138903.3.1701.peg.
- N(2)-acetyl-L-ornithine + L-glutamate <-> N-acetyl-L-glutamate(2-) + Ornithine in the cytosol. ornithine transacetylase (EC 2.3.1.35), encoded by 1138903.3.1422_17.peg.
- Ornithine -> Ammonium + L-proline in the cytosol. ornithine cyclodeaminase (EC 4.3.1.12), encoded by 1138903.3.1441.peg.
- NADP+ + L-proline <-> 1-Pyrroline-5-carboxylate + 2 H+ + NADPH in the cytosol. L-ProlineNADP+ 5-oxidoreductase (EC 1.5.1.2), encoded by OII_RS14660.
- NAD+ + L-proline -> 1-Pyrroline-5-carboxylate + 2 H+ + NADH in the cytosol. L-ProlineNAD+ 5-Oxidoreductase (EC 1.5.1.2, 1.5.99.8), encoded by OII_RS14660.
- 5-Methylthioadenosine + H2O -> 5-Methylthio-D-ribose + Adenine in the cytosol. methylthioadenosine nucleosidase (EC 3.2.2.16), encoded by OII_RS06825 and OII_RS06825.

Genes: OII_RS12220, OII_RS12210, OII_RS16600, OII_RS16335, OII_RS06890, OII_RS12800, OII_RS13510, 1138903.3.1701.peg, 1138903.3.1700.peg, OII_RS06825, 1138903.3.1441.peg, 1138903.3.1422_17.peg, OII_RS14660